Cysteine and methionine metabolism - Cedecea neteri M006
KEGG pathway cem00270
Organism: Cedecea neteri M006 (Prokaryotes > Bacteria > Enterobacteria > Cedecea)
Genes are placed on KEGG's reference pathway by orthology. The organism may not use every step.
Class: Metabolism > Amino acid metabolism

[Methionine biosynthesis, aspartate => homoserine => methionine (module M00017, complete in this genome)]
(1) L-Aspartate => 4-Phospho-L-aspartate. ATP + L-Aspartate <=> ADP + 4-Phospho-L-aspartate (R00480, EC 2.7.2.4). Catalysed by aspartate kinase: LH23_06600; bifunctional aspartokinase / homoserine dehydrogenase 1: thrA (LH23_08630); bifunctional aspartokinase / homoserine dehydrogenase 2: metL (LH23_05810).
(2) 4-Phospho-L-aspartate => L-Aspartate 4-semialdehyde. L-Aspartate 4-semialdehyde + Orthophosphate + NADP+ <=> 4-Phospho-L-aspartate + NADPH + H+ (R02291, EC 1.2.1.11). Catalysed by aspartate-semialdehyde dehydrogenase: LH23_03950.
(3) L-Aspartate 4-semialdehyde <=> L-Homoserine. L-Homoserine + NAD+ <=> L-Aspartate 4-semialdehyde + NADH + H+ (R01773, EC 1.1.1.3). Catalysed by bifunctional aspartokinase / homoserine dehydrogenase 1: thrA; bifunctional aspartokinase / homoserine dehydrogenase 2: metL. Alternatively: L-Homoserine + NADP+ <=> L-Aspartate 4-semialdehyde + NADPH + H+ (R01775, EC 1.1.1.3). Catalysed by bifunctional aspartokinase / homoserine dehydrogenase 1: thrA; bifunctional aspartokinase / homoserine dehydrogenase 2: metL.
(4) L-Homoserine <=> O-Succinyl-L-homoserine. Succinyl-CoA + L-Homoserine <=> CoA + O-Succinyl-L-homoserine (R01777, EC 2.3.1.46). Catalysed by homoserine O-acetyltransferase/O-succinyltransferase: LH23_00605; homoserine O-succinyltransferase/O-acetyltransferase: LH23_06530.
(5) O-Succinyl-L-homoserine => L-Cystathionine. O-Succinyl-L-homoserine + L-Cysteine <=> L-Cystathionine + Succinate (R03260, EC 2.5.1.48). Catalysed by cystathionine gamma-synthase: LH23_05805.
(6) From the product of step 3: L-Homoserine => O-Phospho-L-homoserine. ATP + L-Homoserine <=> ADP + O-Phospho-L-homoserine (R01771, EC 2.7.1.39). Catalysed by homoserine kinase: LH23_08635.
(7) O-Phospho-L-homoserine => L-Cystathionine. Reaction R13363. No gene is listed for this step.
(8) L-Cystathionine => L-Homocysteine. L-Cystathionine + H2O <=> L-Homocysteine + Ammonia + Pyruvate (R01286, EC 4.4.1.13). Catalysed by cysteine-S-conjugate beta-lyase: LH23_02100, LH23_02365; cysteine-S-conjugate beta-lyase: LH23_15170, LH23_19410.
(9) L-Homocysteine => L-Methionine. 5-Methyltetrahydrofolate + L-Homocysteine <=> Tetrahydrofolate + L-Methionine (R00946, EC 2.1.1.13). Catalysed by 5-methyltetrahydrofolate--homocysteine methyltransferase: metH (LH23_06555). Alternatively: 5-Methyltetrahydropteroyltri-L-glutamate + L-Homocysteine <=> Tetrahydropteroyltri-L-glutamate + L-Methionine (R04405, EC 2.1.1.14). Catalysed by 5-methyltetrahydropteroyltriglutamate--homocysteine methyltransferase: LH23_06205, LH23_15635.

[Methionine degradation (module M00035, complete in this genome)]
(1) L-Methionine => S-Adenosyl-L-methionine. Orthophosphate + Diphosphate + S-Adenosyl-L-methionine <=> ATP + L-Methionine + H2O (R00177, EC 2.5.1.6). Catalysed by S-adenosylmethionine synthetase: LH23_01865.
(2) S-Adenosyl-L-methionine => S-Adenosyl-L-homocysteine. S-Adenosyl-L-methionine + DNA cytosine <=> S-Adenosyl-L-homocysteine + 5-Methylcytosine in DNA (R04858, EC 2.1.1.37). Catalysed by DNA (cytosine-5)-methyltransferase 1: LH23_19895.
(3) S-Adenosyl-L-homocysteine => L-Homocysteine. S-Adenosyl-L-homocysteine + H2O <=> Adenosine + L-Homocysteine (R00192, EC 3.13.2.1). Catalysed by adenosylhomocysteinase: LH23_08215.
(4) L-Serine + L-Homocysteine => L-Cystathionine. L-Serine + L-Homocysteine <=> L-Cystathionine + H2O (R01290, EC 4.2.1.22). Catalysed by cystathionine beta-synthase: LH23_16795.

[Cysteine biosynthesis, serine => cysteine (module M00021, complete in this genome)]
(1) L-Serine <=> O-Acetyl-L-serine. L-Serine + Acetyl-CoA <=> O-Acetyl-L-serine + CoA (R00586, EC 2.3.1.30). Catalysed by serine O-acetyltransferase: cysE (LH23_05675).
(2) O-Acetyl-L-serine + Hydrogen sulfide => L-Cysteine. O-Acetyl-L-serine + Hydrogen sulfide <=> L-Cysteine + Acetate (R00897, EC 2.5.1.47). Catalysed by cysteine synthase: LH23_22295, LH23_10345.

[Methionine salvage pathway (module M00034, partly present)]
(1) L-Methionine => S-Adenosyl-L-methionine. Reaction R00177 (LH23_01865), as in step 1 of module M00035.
(2) S-Adenosyl-L-methionine => S-Adenosylmethioninamine. Reaction R00178. No gene is listed for this step.
(3) S-Adenosylmethioninamine => 5'-Methylthioadenosine. Reaction R01920. No gene is listed for this step.
(4) 5'-Methylthioadenosine => 5-Methylthio-D-ribose. 5'-Methylthioadenosine + H2O <=> Adenine + 5-Methylthio-D-ribose (R01401, EC 3.2.2.9). Catalysed by adenosylhomocysteine nucleosidase: LH23_09235.
(5) 5-Methylthio-D-ribose => S-Methyl-5-thio-D-ribose 1-phosphate. ATP + 5-Methylthio-D-ribose <=> ADP + S-Methyl-5-thio-D-ribose 1-phosphate (R04143, EC 2.7.1.100). Catalysed by 5-methylthioribose kinase: LH23_22945.
- Alternative to steps 4-5: 5'-Methylthioadenosine => S-Methyl-5-thio-D-ribose 1-phosphate. 5'-Methylthioadenosine + Orthophosphate <=> Adenine + S-Methyl-5-thio-D-ribose 1-phosphate (R01402, EC 2.4.2.28). Catalysed by purine-nucleoside/S-methyl-5'-thioadenosine phosphorylase / adenosine deaminase: LH23_00345.
(6) S-Methyl-5-thio-D-ribose 1-phosphate <=> S-Methyl-5-thio-D-ribulose 1-phosphate (R04420, EC 5.3.1.23). Catalysed by methylthioribose-1-phosphate isomerase: LH23_22950.
(7) S-Methyl-5-thio-D-ribulose 1-phosphate => 2,3-Diketo-5-methylthiopentyl-1-phosphate. S-Methyl-5-thio-D-ribulose 1-phosphate <=> 2,3-Diketo-5-methylthiopentyl-1-phosphate + H2O (R07392, EC 4.2.1.109). Catalysed by methylthioribulose-1-phosphate dehydratase: LH23_13200.
(8) 2,3-Diketo-5-methylthiopentyl-1-phosphate => 2-Hydroxy-3-keto-5-methylthiopentenyl-1-phosphate. Reaction R07393. No gene is listed for this step.
(9) 2-Hydroxy-3-keto-5-methylthiopentenyl-1-phosphate => 1,2-Dihydroxy-5-(methylthio)pent-1-en-3-one. Reaction R07394. No gene is listed for this step.
- Alternative to steps 8-9: 2,3-Diketo-5-methylthiopentyl-1-phosphate => 1,2-Dihydroxy-5-(methylthio)pent-1-en-3-one. 2,3-Diketo-5-methylthiopentyl-1-phosphate + H2O <=> 1,2-Dihydroxy-5-(methylthio)pent-1-en-3-one + Orthophosphate (R07395, EC 3.1.3.77). Catalysed by enolase-phosphatase E1: LH23_22960.
(10) 1,2-Dihydroxy-5-(methylthio)pent-1-en-3-one => 4-Methylthio-2-oxobutanoic acid. 1,2-Dihydroxy-5-(methylthio)pent-1-en-3-one + Oxygen <=> 4-Methylthio-2-oxobutanoic acid + Formate (R07364, EC 1.13.11.54). Catalysed by 1,2-dihydroxy-3-keto-5-methylthiopentene dioxygenase: LH23_22955.
(11) 4-Methylthio-2-oxobutanoic acid => L-Methionine. 4-Methylthio-2-oxobutanoic acid + L-Glutamate <=> L-Methionine + 2-Oxoglutarate (R07396, EC 2.6.1.57). Catalysed by aromatic-amino-acid transaminase: LH23_06735.

[Cysteine biosynthesis, methionine => cysteine (module M00609, partly present)]
(1) L-Methionine => S-Adenosyl-L-methionine. Reaction R00177 (LH23_01865), as in step 1 of module M00035.
(2) S-Adenosyl-L-methionine => S-Adenosyl-L-homocysteine. Reaction R10404. No gene is listed for this step.
(3) S-Adenosyl-L-homocysteine => S-Ribosyl-L-homocysteine. S-Adenosyl-L-homocysteine + H2O <=> S-Ribosyl-L-homocysteine + Adenine (R00194, EC 3.2.2.9). Catalysed by adenosylhomocysteine nucleosidase: LH23_09235.
(4) S-Ribosyl-L-homocysteine => L-Homocysteine. S-Ribosyl-L-homocysteine <=> (S)-4,5-Dihydroxypentane-2,3-dione + L-Homocysteine (R01291, EC 4.4.1.21). Catalysed by S-ribosylhomocysteine lyase: LH23_00785.
(5) L-Homocysteine => L-Cystathionine. Reaction R10305. No gene is listed for this step.
(6) L-Cystathionine <=> L-Cysteine. L-Cystathionine + H2O <=> L-Cysteine + Ammonia + 2-Oxobutanoate (R01001, EC 4.4.1.1). Catalysed by cystathionine gamma-lyase: LH23_16790.

[Further reactions]
- S-Adenosyl-L-methionine => N-Acyl-L-homoserine lactone + 5'-Methylthioadenosine. Acyl-[acyl-carrier protein] + S-Adenosyl-L-methionine <=> Acyl-carrier protein + 5'-Methylthioadenosine + N-Acyl-L-homoserine lactone (R08940, EC 2.3.1.184). Catalysed by acyl homoserine lactone synthase: LH23_20280.
- 1,2-Dihydroxy-5-(methylthio)pent-1-en-3-one => 3-(Methylthio)propanoate. 1,2-Dihydroxy-5-(methylthio)pent-1-en-3-one + Oxygen <=> 3-(Methylthio)propanoate + Formate + CO (R07363, EC 1.13.11.53). Catalysed by 1,2-dihydroxy-3-keto-5-methylthiopentene dioxygenase: LH23_22955.
- L-Homoserine => O-Acetyl-L-homoserine. Acetyl-CoA + L-Homoserine <=> CoA + O-Acetyl-L-homoserine (R01776, EC 2.3.1.31). Catalysed by homoserine O-acetyltransferase/O-succinyltransferase: LH23_00605; homoserine O-succinyltransferase/O-acetyltransferase: LH23_06530.
- O-Acetyl-L-homoserine => L-Homocysteine. O-Acetyl-L-homoserine + Thiosulfate + Thioredoxin + H+ <=> L-Homocysteine + Sulfite + Thioredoxin disulfide + Acetate (R02026). Catalysed by cystathionine gamma-synthase: LH23_05805.
- O-Acetyl-L-homoserine => L-Cystathionine. O-Acetyl-L-homoserine + L-Cysteine <=> L-Cystathionine + Acetate (R03217, EC 2.5.1.48). Catalysed by cystathionine gamma-synthase: LH23_05805.
- O-Succinyl-L-homoserine => 2-Oxobutanoate. O-Succinyl-L-homoserine + H2O <=> 2-Oxobutanoate + Succinate + Ammonia (R00999, EC 2.5.1.48). Catalysed by cystathionine gamma-synthase: LH23_05805.
- 2-Oxobutanoate <=> (S)-2-Aminobutanoate. (S)-2-Aminobutanoate + 2-Oxoglutarate <=> 2-Oxobutanoate + L-Glutamate (R10991, EC 2.6.1.42). Catalysed by branched-chain amino acid aminotransferase: LH23_05945.
- (S)-2-Aminobutanoate => gamma-L-Glutamyl-L-2-aminobutyrate. ATP + L-Glutamate + (S)-2-Aminobutanoate <=> ADP + Orthophosphate + gamma-L-Glutamyl-L-2-aminobutyrate (R10993, EC 6.3.2.2). Catalysed by glutamate---cysteine ligase: LH23_00790.
- O-Succinyl-L-homoserine => L-Homocysteine. O-Succinyl-L-homoserine + Hydrogen sulfide <=> L-Homocysteine + Succinate (R01288, EC 2.5.1.48). Catalysed by cystathionine gamma-synthase: LH23_05805.
- L-Cysteine <=> Pyruvate. L-Cysteine + H2O <=> Hydrogen sulfide + Pyruvate + Ammonia (R00782, EC 4.4.1.1, 4.4.1.13, 4.4.1.28). Catalysed by cystathionine gamma-lyase: LH23_16790; cysteine-S-conjugate beta-lyase: LH23_02100, LH23_02365; cysteine-S-conjugate beta-lyase: LH23_15170, LH23_19410; L-cysteine desulfidase: LH23_10345.
- 3-Sulfino-L-alanine => 3-Sulfinylpyruvate. 3-Sulfino-L-alanine + 2-Oxoglutarate <=> 3-Sulfinylpyruvate + L-Glutamate (R02619, EC 2.6.1.1). Catalysed by aspartate aminotransferase: LH23_12850.
- Mercaptopyruvate => Pyruvate. Mercaptopyruvate + Thioredoxin <=> Hydrogen sulfide + Pyruvate + Thioredoxin disulfide (R03105, EC 2.8.1.2). Catalysed by thiosulfate/3-mercaptopyruvate sulfurtransferase: LH23_16750, sseA (LH23_23210).
- L-Cysteine <=> Mercaptopyruvate. L-Cysteine + 2-Oxoglutarate <=> Mercaptopyruvate + Glutamate (R00896, EC 2.6.1.1). Catalysed by aspartate aminotransferase: LH23_12850.
- L-Cysteate <=> 3-Sulfopyruvate. L-Cysteate + 2-Oxoglutarate <=> 3-Sulfopyruvate + L-Glutamate (R02433, EC 2.6.1.1). Catalysed by aspartate aminotransferase: LH23_12850.
- L-Cysteine <=> D-Cysteine (R00903, EC 5.1.1.10). Catalysed by amino-acid racemase: LH23_01425.
- D-Cysteine => Pyruvate. D-Cysteine + H2O <=> Hydrogen sulfide + Ammonia + Pyruvate (R01874, EC 4.4.1.15). Catalysed by D-cysteine desulfhydrase: LH23_10495, LH23_16760, LH23_19680.
- L-Cystine => Thiocysteine. L-Cystine + H2O <=> Pyruvate + Ammonia + Thiocysteine (R02408, EC 4.4.1.1, 4.4.1.13). Catalysed by cystathionine gamma-lyase: LH23_16790; cysteine-S-conjugate beta-lyase: LH23_02100, LH23_02365; cysteine-S-conjugate beta-lyase: LH23_15170, LH23_19410.
- L-Serine => Dehydroalanine. L-Serine <=> Dehydroalanine + H2O (R00590, EC 4.3.1.17). Catalysed by L-serine dehydratase: LH23_01230, LH23_19085.
- O-Phospho-L-serine <=> 3-Phosphonooxypyruvate. O-Phospho-L-serine + 2-Oxoglutarate <=> 3-Phosphonooxypyruvate + L-Glutamate (R04173, EC 2.6.1.52). Catalysed by phosphoserine aminotransferase: LH23_12750.
- 3-Phosphonooxypyruvate <=> 3-Phospho-D-glycerate. 3-Phospho-D-glycerate + NAD+ <=> 3-Phosphonooxypyruvate + NADH + H+ (R01513, EC 1.1.1.95). Catalysed by D-3-phosphoglycerate dehydrogenase / 2-oxoglutarate reductase: LH23_01740, LH23_13190.
- O-Phospho-L-serine => L-Cysteine. O-Phospho-L-serine + Hydrogen sulfide <=> L-Cysteine + Orthophosphate (R07274, EC 2.5.1.47). Catalysed by cysteine synthase: LH23_22295, LH23_10345.
- O-Acetyl-L-serine => S-Sulfo-L-cysteine. O-Acetyl-L-serine + Thiosulfate <=> S-Sulfo-L-cysteine + Acetate (R03132, EC 2.5.1.144). Catalysed by S-sulfo-L-cysteine synthase (O-acetyl-L-serine-dependent): cysM (LH23_22330).
- L-Methionine S-oxide => L-Methionine. L-Methionine + Thioredoxin disulfide + H2O <=> L-Methionine S-oxide + Thioredoxin (R02025, EC 1.8.4.14). Catalysed by L-methionine (R)-S-oxide reductase: LH23_19190.
- (2R)-3-Sulfolactate <=> 3-Sulfopyruvate. (2R)-3-Sulfolactate + NAD+ <=> 3-Sulfopyruvate + NADH + H+ (R07136, EC 1.1.1.37). Catalysed by malate dehydrogenase: LH23_03080.

[Modules complete in this genome]
- Cysteine biosynthesis, serine => cysteine (M00021)
- Methionine degradation (M00035)
- Cysteine biosynthesis, homocysteine + serine => cysteine (M00338)
- Methionine biosynthesis, aspartate => homoserine => methionine (M00017)
